One subsystem of AGORA2 Bacteroides fragilis CL07T12C05, a genome-scale metabolic model of Bacteroides fragilis CL07T12C05, version 2.01: 18 reactions and 21 genes.

1. 3-deoxy-D-arabino-heptulosonate 7-phosphate synthetase, EC 4.1.2.15
   D-Erythrose 4-phosphate + H2O + Phosphoenolpyruvate -> 2-Dehydro-3-deoxy-D-arabino-heptonate 7-phosphate + phosphate  (cytosol)
   Genes: unknown gene and HMPREF1056_RS05345 and unknown gene
   MetaNetX MNXR1486

2. 3-dehydroquinate synthase, EC 4.2.3.4
   2-Dehydro-3-deoxy-D-arabino-heptonate 7-phosphate -> 3-Dehydroquinate + phosphate  (cytosol)
   Genes: WP_005784805.1 or HMPREF1056_RS18335
   MetaNetX MNXR1594

3. 3-dehydroquinate dehydratase, irreversible, EC 4.2.1.10
   3-Dehydroquinate -> 3-Dehydroshikimate + H2O  (cytosol)
   Genes: HMPREF1056_RS02515 or WP_005791941.1
   MetaNetX MNXR55233

4. shikimate dehydrogenase, EC 1.1.1.25
   3-Dehydroshikimate + H+ + NADPH <-> NADP+ + Shikimate  (cytosol)
   Genes: HMPREF1056_RS17495 or WP_005785149.1
   MetaNetX MNXR55917

5. shikimate kinase, EC 2.7.1.71
   ATP + Shikimate -> ADP + H+ + Shikimate 5-phosphate  (cytosol)
   Genes: 997883.3.324_1.peg
   MetaNetX MNXR4842

6. 3-phosphoshikimate 1-carboxyvinyltransferase, EC 2.5.1.19
   Phosphoenolpyruvate + Shikimate 5-phosphate <-> 5-O-(1-Carboxyvinyl)-3-phosphoshikimate + phosphate  (cytosol)
   Genes: 997883.3.794.peg
   MetaNetX MNXR4464

7. chorismate synthase, EC 4.2.3.5
   5-O-(1-Carboxyvinyl)-3-phosphoshikimate -> chorismate + phosphate  (cytosol)
   Genes: 997883.3.3467.peg
   MetaNetX MNXR1160

8. chorismate mutase, EC 5.4.99.5
   chorismate -> Prephenate  (cytosol)
   Genes: 997883.3.3679_10.peg
   MetaNetX MNXR1159

9. L-arogenate:2-oxoglutarate aminotransferase, EC 2.6.1.57
   L-Arogenate + Oxaloacetate <-> L-aspartate + Prephenate  (cytosol)
   Genes: 997883.3.2178_21.peg or 997883.3.3678_21_16.peg or 997883.3.3678_21_16.peg or 997883.3.3997_20.peg or 997883.3.4455_21.peg or 997883.3.656_21.peg
   MetaNetX MNXR8691

10. prephenate dehydratase, EC 4.2.1.51
   H+ + Prephenate -> CO2 + H2O + keto-phenylpyruvate  (cytosol)
   Genes: 997883.3.3677_13.peg
   MetaNetX MNXR4404

11. indolepyruvate ferredoxin oxidoreductase (phenylpyvurate), EC 1.2.7.8
   CoA + Oxidized ferredoxin + H+ + keto-phenylpyruvate <-> CO2 + Reduced ferredoxin + phenylacetyl-CoA(4-)  (cytosol)

12. phenylacetate-CoA ligase, EC 6.2.1.30
   ATP + CoA + phenylacetate <-> AMP + phenylacetyl-CoA(4-) + Diphosphate  (cytosol)

13. Phenylalanine Transaminase, EC 2.6.1.1, 2.6.1.42, 2.6.1.5, 2.6.1.57, 2.6.1.58, 2.6.1.9
   2-Oxoglutarate + L-phenylalanine <-> L-glutamate + keto-phenylpyruvate  (cytosol)
   Genes: 997883.3.2178_21.peg or 997883.3.3678_21_16.peg or 997883.3.3678_21_16.peg or 997883.3.3997_20.peg or 997883.3.4455_21.peg or 997883.3.656_21.peg
   Rhea 25155; KEGG R00694; MetaNetX MNXR102631

14. Phenylpyruvate decarboxylase
   H+ + keto-phenylpyruvate -> CO2 + phenylacetaldehyde  (cytosol)
   Genes: WP_032496705.1

15. 2-hydroxy-6-ketonona-2,4-dienedioic acid hydrolase, EC 3.7.1.-
   H2O + 2-Hydroxy-6-oxonona-2,4-diene-1,9-dioate -> H+ + 2-Oxopent-4-enoate + Succinate  (cytosol)
   Genes: HMPREF1056_RS09120
   MetaNetX MNXR71753

16. 2-hydroxy-6-ketononotrienedioate hydrolase, EC 3.7.1.14
   H2O + 2-hydroxy-6-ketononatrienedioate -> Fumarate + H+ + 2-Oxopent-4-enoate  (cytosol)
   Genes: HMPREF1056_RS09120
   MetaNetX MNXR79300

17. phenylacrylic acid decarboxylase
   trans-4-coumarate + H+ <-> 4-Vinylphenol + CO2  (cytosol)
   Genes: WP_032496705.1

18. L-Phenylalanine ammonia-lyase
   L-phenylalanine <-> trans-Cinnamate + Ammonium  (cytosol)
   Genes: HMPREF1056_RS00950 or WP_005797649.1

Genes: 997883.3.3679_10.peg, 997883.3.3467.peg, HMPREF1056_RS05345, WP_005784805.1, HMPREF1056_RS18335, HMPREF1056_RS02515, WP_005791941.1, HMPREF1056_RS09120, 997883.3.2178_21.peg, 997883.3.3678_21_16.peg, 997883.3.3997_20.peg, 997883.3.4455_21.peg, 997883.3.656_21.peg, WP_032496705.1, 997883.3.3677_13.peg, 997883.3.794.peg, HMPREF1056_RS00950, WP_005797649.1, HMPREF1056_RS17495, WP_005785149.1, 997883.3.324_1.peg

Subsystem: Phenylalanine metabolism